One subsystem of ecModel_batch (SysBioChalmers/EnzymeConstrained_humanModels), a genome-scale metabolic model of Homo sapiens: 51 reactions and 7 genes.

1. (No1)
   GTP [cytosol] + H2O [cytosol] + 0.0071225 prot_P30793 [extracellular] -> 6-[(1S,2R)-1,2-dihydroxy-3-triphosphooxypropyl]-7,8-dihydropterin [cytosol] + formate [cytosol] + H+ [cytosol]
   Genes: GCH1

2. (No1)
   6-[(1S,2R)-1,2-dihydroxy-3-triphosphooxypropyl]-7,8-dihydropterin [cytosol] + 0.0086806 prot_Q03393 [extracellular] -> 6-pyruvoyltetrahydropterin [cytosol] + triphosphate [cytosol]
   Genes: PTS

3. (No1)
   6-pyruvoyltetrahydropterin [cytosol] + 2 H+ [cytosol] + 2 NADPH [cytosol] + 0.00017253 prot_P35270 [extracellular] -> 2 NADP+ [cytosol] + tetrahydrobiopterin [cytosol]
   Genes: SPR

4. (reversible) (No1)
   2 NADP+ [cytosol] + tetrahydrobiopterin [cytosol] + 0.00017253 prot_P35270 [extracellular] -> 6-pyruvoyltetrahydropterin [cytosol] + 2 H+ [cytosol] + 2 NADPH [cytosol]
   Genes: SPR

5. (No1)
   6-pyruvoyltetrahydropterin [cytosol] + H+ [cytosol] + NADPH [cytosol] + 0.00017253 prot_P35270 [extracellular] -> 6-lactoyl-5,6,7,8-tetrahydropterin [cytosol] + NADP+ [cytosol]
   Genes: SPR

6. (No1)
   6-lactoyl-5,6,7,8-tetrahydropterin [cytosol] + H+ [cytosol] + NADPH [cytosol] + 0.00017253 prot_P35270 [extracellular] -> NADP+ [cytosol] + tetrahydrobiopterin [cytosol]
   Genes: SPR

7. (reversible) (No1)
   NADP+ [cytosol] + tetrahydrobiopterin [cytosol] + 1.3889e-06 prot_P09417 [extracellular] -> dihydrobiopterin [cytosol] + H+ [cytosol] + NADPH [cytosol]
   Genes: QDPR

8. (No1)
   dihydrobiopterin [cytosol] + H+ [cytosol] + NADPH [cytosol] + 1.3889e-05 prot_P09417 [extracellular] -> NADP+ [cytosol] + tetrahydrobiopterin [cytosol]
   Genes: QDPR

9. (No1)
   6-[(1S,2R)-1,2-dihydroxy-3-triphosphooxypropyl]-7,8-dihydropterin [cytosol] + 3 H2O [cytosol] + 2.8607e-07 prot_P05187 [extracellular] -> dihydroneopterin [cytosol] + 2 H+ [cytosol] + 3 Pi [cytosol]
   Genes: ALPP

10. (No1)
   GTP [nucleus] + H2O [nucleus] + 0.0071225 prot_P30793 [extracellular] -> 6-[(1S,2R)-1,2-dihydroxy-3-triphosphooxypropyl]-7,8-dihydropterin [nucleus] + formate [nucleus] + H+ [nucleus]
   Genes: GCH1

11. (No1)
   6-[(1S,2R)-1,2-dihydroxy-3-triphosphooxypropyl]-7,8-dihydropterin [nucleus] + 0.0086806 prot_Q03393 [extracellular] -> 6-pyruvoyltetrahydropterin [nucleus] + triphosphate [nucleus]
   Genes: PTS

12. (No1)
   6-pyruvoyltetrahydropterin [nucleus] + 2 H+ [nucleus] + 2 NADPH [nucleus] + 0.00017253 prot_P35270 [extracellular] -> 2 NADP+ [nucleus] + tetrahydrobiopterin [nucleus]
   Genes: SPR

13. (arm)
   4alpha-hydroxytetrahydrobiopterin -> pmet_HMR_4539  (cytosol)
   Genes: PCBD2 or PCBD1

14. (No1)
   pmet_HMR_4539 [cytosol] + 1.1574e-05 prot_Q9H0N5 [extracellular] -> H2O [cytosol] + O2-4a-cyclic-tetrahydrobiopterin [cytosol]
   Genes: PCBD2

15. (arm)
   O2-4a-cyclic-tetrahydrobiopterin -> pmet_HMR_4541  (cytosol)
   Genes: PCBD2 or PCBD1

16. (No1)
   1.1574e-05 prot_Q9H0N5 [extracellular] + pmet_HMR_4541 [cytosol] -> quinonoid dihydrobiopterin [cytosol]
   Genes: PCBD2

17. (reversible) (arm)
   quinonoid dihydrobiopterin -> pmet_HMR_4541_REV  (cytosol)
   Genes: PCBD2 or PCBD1

18. (reversible) (No1)
   1.1574e-05 prot_Q9H0N5 [extracellular] + pmet_HMR_4541_REV [cytosol] -> O2-4a-cyclic-tetrahydrobiopterin [cytosol]
   Genes: PCBD2

19. (reversible) (arm)
   H2O + O2-4a-cyclic-tetrahydrobiopterin -> pmet_HMR_4539_REV  (cytosol)
   Genes: PCBD2 or PCBD1

20. (reversible) (No1)
   1.1574e-05 prot_Q9H0N5 [extracellular] + pmet_HMR_4539_REV [cytosol] -> 4alpha-hydroxytetrahydrobiopterin [cytosol]
   Genes: PCBD2

21. (arm)
   4alpha-hydroxytetrahydrobiopterin -> pmet_HMR_4543  (cytosol)
   Genes: PCBD2 or PCBD1

22. (No1)
   1.1574e-05 prot_Q9H0N5 [extracellular] + pmet_HMR_4543 [cytosol] -> H2O [cytosol] + quinonoid dihydrobiopterin [cytosol]
   Genes: PCBD2

23. (reversible) (arm)
   H2O + quinonoid dihydrobiopterin -> pmet_HMR_4543_REV  (cytosol)
   Genes: PCBD2 or PCBD1

24. (reversible) (No1)
   1.1574e-05 prot_Q9H0N5 [extracellular] + pmet_HMR_4543_REV [cytosol] -> 4alpha-hydroxytetrahydrobiopterin [cytosol]
   Genes: PCBD2

25. (arm)
   4alpha-hydroxytetrahydrobiopterin -> pmet_HMR_8538  (cytosol)
   Genes: PCBD2 or PCBD1

26. (No1)
   1.1574e-05 prot_Q9H0N5 [extracellular] + pmet_HMR_8538 [cytosol] -> dihydrobiopterin [cytosol] + H2O [cytosol]
   Genes: PCBD2

27. (No2)
   1.1574e-05 prot_P61457 [extracellular] + pmet_HMR_8538 [cytosol] -> dihydrobiopterin [cytosol] + H2O [cytosol]
   Genes: PCBD1

28. (reversible) (No2)
   1.1574e-05 prot_P61457 [extracellular] + pmet_HMR_4543_REV [cytosol] -> 4alpha-hydroxytetrahydrobiopterin [cytosol]
   Genes: PCBD1

29. (No2)
   1.1574e-05 prot_P61457 [extracellular] + pmet_HMR_4543 [cytosol] -> H2O [cytosol] + quinonoid dihydrobiopterin [cytosol]
   Genes: PCBD1

30. (reversible) (No2)
   1.1574e-05 prot_P61457 [extracellular] + pmet_HMR_4539_REV [cytosol] -> 4alpha-hydroxytetrahydrobiopterin [cytosol]
   Genes: PCBD1

31. (reversible) (No2)
   1.1574e-05 prot_P61457 [extracellular] + pmet_HMR_4541_REV [cytosol] -> O2-4a-cyclic-tetrahydrobiopterin [cytosol]
   Genes: PCBD1

32. (No2)
   1.1574e-05 prot_P61457 [extracellular] + pmet_HMR_4541 [cytosol] -> quinonoid dihydrobiopterin [cytosol]
   Genes: PCBD1

33. (No2)
   pmet_HMR_4539 [cytosol] + 1.1574e-05 prot_P61457 [extracellular] -> H2O [cytosol] + O2-4a-cyclic-tetrahydrobiopterin [cytosol]
   Genes: PCBD1

34. (arm)
   4alpha-hydroxytetrahydrobiopterin -> pmet_HMR_4540  (nucleus)
   Genes: PCBD2 or PCBD1

35. (No1)
   1.1574e-05 prot_Q9H0N5 [extracellular] + pmet_HMR_4540 [nucleus] -> H2O [nucleus] + O2-4a-cyclic-tetrahydrobiopterin [nucleus]
   Genes: PCBD2

36. (arm)
   O2-4a-cyclic-tetrahydrobiopterin -> pmet_HMR_4542  (nucleus)
   Genes: PCBD2 or PCBD1

37. (No1)
   1.1574e-05 prot_Q9H0N5 [extracellular] + pmet_HMR_4542 [nucleus] -> quinonoid dihydrobiopterin [nucleus]
   Genes: PCBD2

38. (reversible) (arm)
   quinonoid dihydrobiopterin -> pmet_HMR_4542_REV  (nucleus)
   Genes: PCBD2 or PCBD1

39. (reversible) (No1)
   1.1574e-05 prot_Q9H0N5 [extracellular] + pmet_HMR_4542_REV [nucleus] -> O2-4a-cyclic-tetrahydrobiopterin [nucleus]
   Genes: PCBD2

40. (reversible) (arm)
   H2O + O2-4a-cyclic-tetrahydrobiopterin -> pmet_HMR_4540_REV  (nucleus)
   Genes: PCBD2 or PCBD1

41. (reversible) (No1)
   1.1574e-05 prot_Q9H0N5 [extracellular] + pmet_HMR_4540_REV [nucleus] -> 4alpha-hydroxytetrahydrobiopterin [nucleus]
   Genes: PCBD2

42. (arm)
   4alpha-hydroxytetrahydrobiopterin -> pmet_HMR_4544  (nucleus)
   Genes: PCBD2 or PCBD1

43. (No1)
   1.1574e-05 prot_Q9H0N5 [extracellular] + pmet_HMR_4544 [nucleus] -> H2O [nucleus] + quinonoid dihydrobiopterin [nucleus]
   Genes: PCBD2

44. (reversible) (arm)
   H2O + quinonoid dihydrobiopterin -> pmet_HMR_4544_REV  (nucleus)
   Genes: PCBD2 or PCBD1

45. (reversible) (No1)
   1.1574e-05 prot_Q9H0N5 [extracellular] + pmet_HMR_4544_REV [nucleus] -> 4alpha-hydroxytetrahydrobiopterin [nucleus]
   Genes: PCBD2

46. (reversible) (No2)
   1.1574e-05 prot_P61457 [extracellular] + pmet_HMR_4544_REV [nucleus] -> 4alpha-hydroxytetrahydrobiopterin [nucleus]
   Genes: PCBD1

47. (No2)
   1.1574e-05 prot_P61457 [extracellular] + pmet_HMR_4544 [nucleus] -> H2O [nucleus] + quinonoid dihydrobiopterin [nucleus]
   Genes: PCBD1

48. (reversible) (No2)
   1.1574e-05 prot_P61457 [extracellular] + pmet_HMR_4540_REV [nucleus] -> 4alpha-hydroxytetrahydrobiopterin [nucleus]
   Genes: PCBD1

49. (reversible) (No2)
   1.1574e-05 prot_P61457 [extracellular] + pmet_HMR_4542_REV [nucleus] -> O2-4a-cyclic-tetrahydrobiopterin [nucleus]
   Genes: PCBD1

50. (No2)
   1.1574e-05 prot_P61457 [extracellular] + pmet_HMR_4542 [nucleus] -> quinonoid dihydrobiopterin [nucleus]
   Genes: PCBD1

51. (No2)
   1.1574e-05 prot_P61457 [extracellular] + pmet_HMR_4540 [nucleus] -> H2O [nucleus] + O2-4a-cyclic-tetrahydrobiopterin [nucleus]
   Genes: PCBD1

Subsystem: Biopterin metabolism